peptidoglycan maturation (meso-diaminopimelate containing) in an organism or community that the file does not name
Subsystem of HB (cumbof/muODE), a genome-scale metabolic model of an organism or community that the file does not name. It holds 5 reactions and 3 genes.

1. murein D,D-carboxypeptidase (murein5p5p) (periplasm) (rxn08892_c0), EC 3.4.16.4
   H2O + two linked disacharide pentapeptide murein units (uncrosslinked, middle of chain) <=> D-Alanine + two linked disacharide pentapeptide and tetrapeptide murein units (uncrosslinked, middle of chain)  (cytosol)
   Genes: DS996839_1_68 or DS996841_1_341 or DS996842_1_91

2. murein D,D-carboxypeptidase (murein5px4p) (periplasm) (rxn08890_c0), EC 3.4.16.4
   D-Alanine + two disacharide linked murein units, tetrapeptide corsslinked tetrapeptide (A2pm->D-ala) (middle of chain) => H2O + two disacharide linked murein units, pentapeptide crosslinked tetrapeptide (A2pm->D-ala) (middle of chain)  (cytosol)
   Genes: DS996839_1_68 or DS996841_1_341 or DS996842_1_91

3. murein D,D-carboxypeptidase (murein5px4px4p) (periplasm) (rxn08891_c0), EC 3.4.16.4
   D-Alanine + three disacharide linked murein units (tetrapeptide crosslinked tetrapeptide (A2pm->D-ala) & tetrapeptide corsslinked tetrapeptide (A2pm->D-ala)) (middle of chain) => H2O + three disacharide linked murein units (pentapeptide crosslinked tetrapeptide (A2pm->D-ala) tetrapeptide corsslinked tetrapeptide (A2pm->D-ala)) (middle of chain)  (cytosol)
   Genes: DS996839_1_68 or DS996841_1_341 or DS996842_1_91

4. murein D,D-carboxypeptidase (murein5p4p) (periplasm) (rxn08893_c0), EC 3.4.16.4
   H2O + two linked disacharide pentapeptide and tetrapeptide murein units (uncrosslinked, middle of chain) <=> D-Alanine + two linked disacharide tetrapeptide murein units (uncrosslinked, middle of chain)  (cytosol)
   Genes: DS996839_1_68 or DS996841_1_341 or DS996842_1_91

5. murein D,D-carboxypeptidase (murein5p3p) (periplasm) (rxn08894_c0), EC 3.4.16.4
   H2O + two linked disacharide pentapeptide and tripeptide murein units (uncrosslinked, middle of chain) <=> D-Alanine + two linked disacharide tetrapeptide and tripeptide murein units (uncrosslinked, middle of chain)  (cytosol)
   Genes: DS996839_1_68 or DS996841_1_341 or DS996842_1_91

Genes: DS996839_1_68, DS996841_1_341, DS996842_1_91